# Flagellar assembly - Clostridium botulinum F Langeland
KEGG pathway cbf02040
Organism: Clostridium botulinum F Langeland (Prokaryotes > Bacteria > Clostridia > Clostridium)
Derived from the reference map by orthology, which does not show that the pathway is active here.
Class: Cellular Processes > Cell motility

Genes
- fliE (CLI_2730): flagellar hook-basal body complex protein FliE [K02408]
- fliG (CLI_2728): flagellar motor switch protein FliG [K02410]
- fliH (CLI_2727): flagellar assembly protein FliH [K02411]
- fliI (CLI_2726): flagellar protein export ATPase FliI [K02412; EC 7.4.2.8]
- CLI_2725: flagellar protein FliJ [K02413]
- fliK (CLI_2724): flagellar hook-length control protein [K02414]
- fliL (CLI_2717): flagellar basal body-associated protein FliL [K02415]
- fliM (CLI_2794): flagellar motor switch protein FliM [K02416]
- fliN (CLI_2793): flagellar motor switch protein FliN [K02417]
- fliO (CLI_2716): flagellar biosynthetic protein FliO [K02418]
- fliP (CLI_2715): flagellar biosynthetic protein FliP [K02419]
- fliQ (CLI_2714): flagellar biosynthesis protein FliQ [K02420]
- flhA (CLI_2712): flagellar biosynthesis protein FlhA [K02400]
- CLI_2713: flagellar biosynthetic protein FliR/FlhB [K13820]
- flgB (CLI_2732): flagellar basal-body rod protein FlgB [K02387]
- flgC (CLI_2731): flagellar basal-body rod protein FlgC [K02388]
- flgD (CLI_2723): flagellar hook capping protein [K02389]
- flgE (CLI_2721): flagellar hook protein flgE [K02390]
- CLI_2705: flagellar basal body rod protein [K02391]
- CLI_2704: flagellar basal body rod protein [K02392]
- flgK (CLI_2790): flagellar hook-associated protein FlgK [K02396]
- flgL (CLI_2789): flagellar hook-associated protein 3 [K02397]
- CLI_2781: flagellin [K02406]
- fliC (CLI_2760): flagellin [K02406]
- CLI_2733: flagellin [K02406]
- CLI_0308: flagellin protein [K02406]
- fliD (CLI_2783): Flagellar hook-associated protein 2 [K02407]
- fliS (CLI_2784): flagellar protein FliS [K02422]
- motA-1 (CLI_2276): chemotaxis protein MotA [K02556]
- motA-2 (CLI_2719): chemotaxis MotA protein [K02556]
- motB-1 (CLI_2275): chemotaxis MotB protein [K02557]
- motB-2 (CLI_2718): chemotaxis motB protein [K02557]
- CLI_2792: regulator of flagellin synthesis FlgM [K02398]
- rpoD (CLI_2990): RNA polymerase sigma factor RpoD [K03086]
- rpoN (CLI_0289): RNA polymerase sigma-54 factor [K03092]
- fliA (CLI_2708): RNA polymerase sigma factor for flagellar operon FliA [K02405]
